Cysteine and methionine metabolism in Alicycliphilus denitrificans (strain DSM 14773 / CIP 107495 / K601)
Subsystem of Path2Models BMID000000141259, a genome-scale metabolic model of Alicycliphilus denitrificans (strain DSM 14773 / CIP 107495 / K601). It holds 37 reactions and 55 genes.
The model assigns no subsystems; reactions are grouped by the KEGG pathway of their KEGG reaction, so a group may be only a fragment of its pathway. Arrows are two-way because the pipeline did not curate directions.

1. ATP:L-aspartate 4-phosphotransferase (MNXR861_i), EC 2.7.2.4
   ATP + L-aspartate(1-) <=> 4-phosphonato-L-aspartic acid(2-) + ADP  (intracellular)
   Genes: Alide2_2314 or MetaCyc_GHU6_2342_MONOMER

2. L-Aspartate-4-semialdehyde:NADP+ oxidoreductase (phosphorylating) (MNXR832_i), EC 1.2.1.11
   H(+) + 4-phosphonato-L-aspartic acid(2-) + NADPH <=> L-aspartate 4-semialdehyde + NADP(+) + phosphate  (intracellular)
   Genes: Alide2_1304 or MetaCyc_GHU6_1316_MONOMER

3. L-Homoserine:NAD+ oxidoreductase (MNXR3044_i), EC 1.1.1.3
   H(+) + NADH(2-) + L-aspartate 4-semialdehyde <=> L-homoserine zwitterion + NAD(+)  (intracellular)
   Genes: Alide2_0020 or Alide2_1175

4. L-homoserine:NADP+ oxidoreductase (MNXR3045_i), EC 1.1.1.3
   H(+) + L-aspartate 4-semialdehyde + NADPH <=> L-homoserine zwitterion + NADP(+)  (intracellular)
   Genes: Alide2_0020 or Alide2_1175 or MetaCyc_GHU6_20_MONOMER or MetaCyc_GHU6_1187_MONOMER

5. Acetyl-CoA:L-homoserine O-acetyltransferase (MNXR3046_i), EC 2.3.1.31
   CoA + O-acetyl-L-homoserine zwitterion <=> acetyl-CoA(4-) + L-homoserine zwitterion  (intracellular)
   Genes: Alide2_4718 or MetaCyc_GHU6_4780_MONOMER

6. acetyl-CoA:L-serine O-acetyltransferase (MNXR4808_i), EC 2.3.1.30
   CoA + O-acetyl-L-serine zwitterion <=> acetyl-CoA(4-) + L-serine  (intracellular)
   Genes: Alide2_3764 or MetaCyc_GHU6_3811_MONOMER

7. L-Serine hydro-lyase (MNXR4815_i), EC 4.3.1.17
   2-aminoacrylic acid + H2O <=> L-serine  (intracellular)
   Genes: Alide2_0122

8. Methylthioadenosine methylthioribohydrolase (MNXR55735_i), EC 3.2.2.16, 3.2.2.9
   adenine + 5-S-methyl-5-thio-alpha-D-ribofuranose <=> 5'-S-methyl-5'-thioadenosine + H2O  (intracellular)
   Genes: Alide2_4494

9. S-adenosylmethioninamine:putrescine 3-aminopropyltransferase (MNXR4892_i), EC 2.5.1.16
   H(+) + spermidine(3+) + 5'-S-methyl-5'-thioadenosine <=> putrescine + S-adenosylmethioninaminium  (intracellular)
   Genes: Alide2_0816 or Alide2_4686 or MetaCyc_GHU6_821_MONOMER or MetaCyc_GHU6_4748_MONOMER

10. S-adenosyl-L-methionine carboxy-lyase [(5-deoxy-5-adenosyl)(3-aminopropyl)methylsulfonium-forming] (MNXR484_i), EC 4.1.1.50
   H(+) + S-adenosyl-L-methionine <=> CO(2) + S-adenosylmethioninaminium  (intracellular)
   Genes: Alide2_0817 or MetaCyc_GHU6_822_MONOMER

11. S-adenosylmethioninamine:spermidine 3-aminopropyltransferase (MNXR4895_i), EC 2.5.1.16, 2.5.1.22
   H(+) + 5'-S-methyl-5'-thioadenosine + spermine(4+) <=> spermidine(3+) + S-adenosylmethioninaminium  (intracellular)
   Genes: Alide2_0816 or Alide2_4686

12. L-cystathionine L-homocysteine-lyase (deaminating; pyruvate-forming) (MNXR1361_i), EC 4.4.1.8
   H2O + L-cystathionine dizwitterion <=> homocysteine zwitterion + NH4(+) + pyruvate  (intracellular)
   Genes: Alide2_2862 or MetaCyc_GHU6_2894_MONOMER

13. O4-succinyl-L-homoserine:hydrogen sulfide S-(3-amino-3-carboxypropyl)transferase (MNXR32404_i), EC 2.5.1.-, 2.5.1.48, 4.2.99.9
   O-succinyl-L-homoserinate(1-) + hydrogen sulfide <=> homocysteine zwitterion + succinate(2-)  (intracellular)
   Genes: Alide2_3412

14. 5-Methyltetrahydrofolate:L-homocysteine S-methyltransferase (MNXR3495_i), EC 2.1.1.13, 2.1.1.14
   L-methionine zwitterion + (6S)-5,6,7,8-tetrahydrofolate <=> homocysteine zwitterion + 5-methyltetrahydrofolate(2-)  (intracellular)
   Genes: Alide2_0108 or Alide2_0193 or Alide2_2094 or MetaCyc_GHU6_108_MONOMER or MetaCyc_GHU6_193_MONOMER

15. 5-Methyltetrahydropteroyltri-L-glutamate:L-homocysteine S-methyltransferase (MNXR7613_i), EC 2.1.1.14
   homocysteine zwitterion + 5-methyltetrahydropteroyltri-L-glutamate(4-) <=> tetrahydropteroyltri-L-glutamate(4-) + L-methionine zwitterion  (intracellular)
   Genes: Alide2_2094 or Alide2_0108 or Alide2_0193 or MetaCyc_GHU6_2119_MONOMER

16. R07396 (MNXR32571_i), EC 2.6.1.2, 2.6.1.42, 2.6.1.5, 2.6.1.57, 2.6.1.6, 2.6.1.73
   4-methylthio-2-oxobutanoate + L-glutamate <=> 2-oxoglutarate + L-methionine zwitterion  (intracellular)
   Genes: Alide2_2394

17. L-cysteate:2-oxoglutarate aminotransferase (MNXR31786_i), EC 2.6.1.1
   2-oxoglutarate + L-cysteate(1-) <=> 3-sulfonatopyruvate(2-) + L-glutamate  (intracellular)
   Genes: Alide2_3161 or MetaCyc_GHU6_1186_MONOMER or MetaCyc_GHU6_2283_MONOMER or MetaCyc_GHU6_2423_MONOMER or MetaCyc_GHU6_3196_MONOMER

18. 3-sulfino-L-alanine:2-oxoglutarate aminotransferase (MNXR54915_i), EC 2.6.1.-, 2.6.1.1
   2-oxoglutarate + 3-sulfino-L-alanine <=> 3-sulfinyl-pyruvate + L-glutamate  (intracellular)
   Genes: Alide2_3161

19. L-Cysteine:2-oxoglutarate aminotransferase (MNXR30967_i), EC 2.6.1.1, 2.6.1.3
   2-oxoglutarate + L-cysteine zwitterion <=> 3-mercaptopyruvate + L-glutamate  (intracellular)
   Genes: Alide2_3161

20. 3-Mercaptopyruvate:cyanide sulfurtransferase (MNXR5885_i), EC 2.8.1.2
   pyruvate + trioxidosulfanidosulfate(1-) <=> 3-mercaptopyruvate + HSO(3)(-)  (intracellular)
   Genes: Alide2_2119 or Alide2_3776

21. L-cysteine:2-oxoglutarate aminotransferase (MNXR1357_i), EC 2.6.1.1
   2-oxoglutarate + L-cysteine zwitterion <=> 3-mercaptopyruvate + glutamate(1-)  (intracellular)
   Genes: Alide2_3161

22. O-acetyl-L-homoserine acetate-lyase (L-homocysteine forming) (MNXR14935_i), EC 2.5.1.49
   H(+) + thioredoxin + trioxidosulfanidosulfate(1-) + O-acetyl-L-homoserine zwitterion <=> homocysteine zwitterion + thioredoxin disulfide + acetate + HSO(3)(-)  (intracellular)
   Genes: Alide2_2124 or Alide2_2923

23. O3-acetyl-L-serine:hydrogen-sulfide 2-amino-2-carboxyethyltransferase (MNXR30965_i), EC 2.5.1.47, 2.5.1.49, 2.5.1.65, 4.2.99.8
   acetate + L-cysteine zwitterion <=> O-acetyl-L-serine zwitterion + hydrogen sulfide  (intracellular)
   Genes: Alide2_1635 or Alide2_3503 or Alide2_3580 or Alide2_4091 or MetaCyc_GHU6_1657_MONOMER or MetaCyc_GHU6_2149_MONOMER or MetaCyc_GHU6_2955_MONOMER or MetaCyc_GHU6_3625_MONOMER or MetaCyc_GHU6_4143_MONOMER

24. O3-Acetyl-L-serine acetate-lyase (adding hydrogen sulfide) (MNXR1354_i), EC 2.5.1.47, 2.5.1.48
   H(+) + S-sulfo-L-cysteine + acetate <=> trioxidosulfanidosulfate(1-) + O-acetyl-L-serine zwitterion  (intracellular)
   Genes: Alide2_1635 or MetaCyc_GHU6_1657_MONOMER or MetaCyc_GHU6_2149_MONOMER or MetaCyc_GHU6_2955_MONOMER or MetaCyc_GHU6_3625_MONOMER or MetaCyc_GHU6_4143_MONOMER

25. L-Cysteine hydrogen-sulfide-lyase (deaminating; pyruvate-forming) (MNXR32753_i), EC 4.1.99.1, 4.4.1.1, 4.4.1.8
   H2O + L-cysteine zwitterion <=> H(+) + NH4(+) + pyruvate + hydrogen sulfide  (intracellular)
   Genes: Alide2_2862

26. O-acetyl-L-homoserine:hydrogen sulfide S-(3-amino-3-carboxypropyl)transferase (MNXR30666_i), EC 2.5.1.49, 4.2.99.10, 4.2.99.8
   O-acetyl-L-homoserine zwitterion + hydrogen sulfide <=> homocysteine zwitterion + acetate  (intracellular)
   Genes: Alide2_2124 or Alide2_2923 or MetaCyc_GHU6_2955_MONOMER

27. S-Adenosyl-L-homocysteine hydrolase (MNXR578_i), EC 3.3.1.1
   S-adenosyl-L-homocysteine + H2O <=> homocysteine zwitterion + adenosine  (intracellular)
   Genes: Alide2_0657 or MetaCyc_GHU6_662_MONOMER

28. S-Adenosyl-L-methionine:L-homocysteine S-methyltransferase (MNXR2929_i), EC 2.1.1.-, 2.1.1.10
   H(+) + S-adenosyl-L-homocysteine + L-methionine zwitterion <=> homocysteine zwitterion + S-adenosyl-L-methionine  (intracellular)
   Genes: Alide2_0108 or Alide2_0193 or Alide2_2094

29. ATP:L-methionine S-adenosyltransferase (MNXR3487_i), EC 2.5.1.6
   H2O + ATP + L-methionine zwitterion <=> diphosphate(3-) + S-adenosyl-L-methionine + phosphate  (intracellular)
   Genes: Alide2_0777 or MetaCyc_GHU6_782_MONOMER

30. S-Adenosyl-L-methionine:DNA (cytosine-5-)-methyltransferase (MNXR59724_i), EC 2.1.1.37
   H(+) + a DNA 5-methylcytosine + S-adenosyl-L-homocysteine <=> DNA-Cytosines + S-adenosyl-L-methionine  (intracellular)
   Genes: Alide2_4815

31. Trimethylaminoacetate:L-homosysteine S-methyltransferase (MNXR949_i), EC 2.1.1.5
   homocysteine zwitterion + betaine <=> N,N-dimethylglycine zwitterion + L-methionine zwitterion  (intracellular)
   Genes: Alide2_0108 or Alide2_0193 or Alide2_2094

32. L-Methionine:oxygen oxidoreductase (deaminating) (MNXR10201_i), EC 1.4.3.2
   H2O + dioxygen + L-methionine zwitterion <=> NH4(+) + hydrogen peroxide + 4-methylthio-2-oxobutanoate  (intracellular)
   Genes: Alide2_2394

33. L-Cystine L-Cysteine-lyase (deaminating) (MNXR1351_i), EC 4.4.1.1, 4.4.1.8
   H2O + L-cystine zwitterion <=> NH4(+) + pyruvate + 3-disulfanyl-L-alanine zwitterion  (intracellular)
   Genes: Alide2_2862

34. O-Succinyl-L-homoserine succinate-lyase (deaminating; 2-oxobutanoate-forming) (MNXR4845_i), EC 2.5.1.48, 4.2.99.9
   H(+) + H2O + O-succinyl-L-homoserinate(1-) <=> 2 H(+) + NH4(+) + 2-oxobutanoate + succinate(2-)  (intracellular)
   Genes: MetaCyc_GHU6_3455_MONOMER

35. O-Succinyl-L-homoserine succinate-lyase (adding cysteine) (MNXR4843_i), EC 2.5.1.48, 4.2.99.9
   H(+) + succinate(2-) + L-cystathionine dizwitterion <=> L-cysteine zwitterion + O-succinyl-L-homoserinate(1-)  (intracellular)
   Genes: MetaCyc_GHU6_3455_MONOMER

36. S-(5-deoxy-D-ribos-5-yl)-L-homocysteine homocysteine-lyase [(4S)-4,5-dihydroxypentan-2,3-dione-forming] (MNXR4623_i), EC 4.4.1.21
   homocysteine zwitterion + (S)-4,5-dihydroxypentane-2,3-dione <=> S-(5-deoxy-D-ribos-5-yl)-L-homocysteine zwitterion  (intracellular)

37. S-Adenosyl-L-homocysteine homocysteinylribohydrolase (MNXR579_i), EC 3.2.2.9
   adenine + S-(5-deoxy-D-ribos-5-yl)-L-homocysteine zwitterion <=> S-adenosyl-L-homocysteine + H2O  (intracellular)
   Genes: Alide2_4494 or MetaCyc_GHU6_4556_MONOMER

Genes: Alide2_2314, MetaCyc_GHU6_2342_MONOMER, Alide2_1304, MetaCyc_GHU6_1316_MONOMER, Alide2_0020, Alide2_1175, MetaCyc_GHU6_20_MONOMER, MetaCyc_GHU6_1187_MONOMER, Alide2_3412, Alide2_2394, Alide2_4494, Alide2_0816, Alide2_4686, MetaCyc_GHU6_821_MONOMER, MetaCyc_GHU6_4748_MONOMER, Alide2_0817, MetaCyc_GHU6_822_MONOMER, Alide2_0108, Alide2_0193, Alide2_2094, MetaCyc_GHU6_108_MONOMER, MetaCyc_GHU6_193_MONOMER, Alide2_2862, MetaCyc_GHU6_2894_MONOMER, MetaCyc_GHU6_2119_MONOMER, Alide2_0777, MetaCyc_GHU6_782_MONOMER, Alide2_0657, MetaCyc_GHU6_662_MONOMER, Alide2_4815, MetaCyc_GHU6_4556_MONOMER, Alide2_1635, Alide2_3503, Alide2_3580, Alide2_4091, MetaCyc_GHU6_1657_MONOMER, MetaCyc_GHU6_2149_MONOMER, MetaCyc_GHU6_2955_MONOMER, MetaCyc_GHU6_3625_MONOMER, MetaCyc_GHU6_4143_MONOMER, Alide2_3764, MetaCyc_GHU6_3811_MONOMER, Alide2_0122, Alide2_3161, MetaCyc_GHU6_1186_MONOMER, MetaCyc_GHU6_2283_MONOMER, MetaCyc_GHU6_2423_MONOMER, MetaCyc_GHU6_3196_MONOMER, Alide2_2119, Alide2_3776, Alide2_4718, MetaCyc_GHU6_4780_MONOMER, Alide2_2124, Alide2_2923, MetaCyc_GHU6_3455_MONOMER